Glycolysis / Gluconeogenesis in Limosilactobacillus reuteri
Subsystem of Lactobacillus reuteri strain 103b (Tjmoutinho/Lactobacillus), a genome-scale metabolic model of Limosilactobacillus reuteri. It holds 19 reactions and 30 genes.
The model file names no subsystems; reactions are grouped by the subsystem or pathway that their identifiers have in BiGG, VMH, KEGG or MetaCyc, so a group may be only a fragment of its pathway.

- Oxaloacetate + ITP ⇌ CO2 + Phosphoenolpyruvate + IDP in the cytosol. ITP:oxaloacetate carboxy-lyase (adding ITP; phosphoenolpyruvate-forming) (EC 4.1.1.32), encoded by 1598_._347_._peg_._1853.
- ATP + Pyruvate ⇌ ADP + Phosphoenolpyruvate + H+ in the cytosol. ATP:pyruvate 2-O-phosphotransferase (EC 2.7.1.40), encoded by 1598_._347_._peg_._150.
- 2-Phospho-D-glycerate ⇌ H2O + Phosphoenolpyruvate in the cytosol. 2-phospho-D-glycerate hydro-lyase (phosphoenolpyruvate-forming) (EC 4.2.1.11), encoded by 1598_._347_._peg_._1750 or 1598_._347_._peg_._570.
- NAD + Phosphate + Glyceraldehyde3-phosphate ⇌ NADH + H+ + 1,3-Bisphospho-D-glycerate in the cytosol. D-Glyceraldehyde-3-phosphate:NAD+ oxidoreductase(phosphorylating) (EC 1.2.1.12, 1.2.1.59), encoded by 1598_._347_._peg_._1753.
- ATP + 3-Phosphoglycerate ⇌ ADP + 1,3-Bisphospho-D-glycerate in the cytosol. ATP:3-phospho-D-glycerate 1-phosphotransferase (EC 2.7.2.3), encoded by 1598_._347_._peg_._1752.
- H+ + 1,3-Bisphospho-D-glycerate ⇌ DPG in the cytosol. 3-phospho-D-glycerate 1,2-phosphomutase (EC 5.4.2.1, 5.4.2.4), encoded by 1598_._347_._peg_._1766.
- Oxaloacetate + GTP → CO2 + GDP + Phosphoenolpyruvate in the cytosol. GTP:oxaloacetate carboxy-lyase (adding GTP;phosphoenolpyruvate-forming) (EC 4.1.1.32), encoded by 1598_._347_._peg_._1853.
- NAD + L-Lactate ⇌ NADH + Pyruvate + H+ in the cytosol. (S)-Lactate:NAD+ oxidoreductase (EC 1.1.1.27), encoded by (1598_._347_._peg_._139 or 1598_._347_._peg_._1466 or 1598_._347_._peg_._1556 or 1598_._347_._peg_._1620 or 1598_._347_._peg_._645 or 1598_._347_._peg_._752) or (1598_._347_._peg_._139 or 1598_._347_._peg_._1466 or 1598_._347_._peg_._1556 or 1598_._347_._peg_._1620 or 1598_._347_._peg_._645 or 1598_._347_._peg_._752).
- Pyruvate + TPP + H+ → CO2 + 2-Hydroxyethyl-ThPP in the cytosol. pyruvate:thiamin diphosphate acetaldehydetransferase (decarboxylating) (EC 1.2.4.1, 2.2.1.6, 4.1.1.1), encoded by 1598_._347_._peg_._1672 or (1598_._347_._peg_._852 and 1598_._347_._peg_._853).
- Lipoamide + 2-Hydroxyethyl-ThPP ⇌ TPP + S-Acetyldihydrolipoamide in the cytosol. 2-(alpha-Hydroxyethyl)thiamine diphosphate:lipoamide (EC 1.2.4.1), encoded by 1598_._347_._peg_._852 and 1598_._347_._peg_._853.
- Acetyl-CoA + Dihydrolipoamide ⇌ CoA + S-Acetyldihydrolipoamide in the cytosol. acetyl-CoA:enzyme N6-(dihydrolipoyl)lysine S-acetyltransferase (EC 2.3.1.12), encoded by 1598_._347_._peg_._854.
- Glyceraldehyde3-phosphate ⇌ Glycerone-phosphate in the cytosol. D-glyceraldehyde-3-phosphate aldose-ketose-isomerase (EC 5.3.1.1), encoded by 1598_._347_._peg_._1751 or 1598_._347_._peg_._1978 or 1598_._347_._peg_._619.
- 2-Phospho-D-glycerate ⇌ 3-Phosphoglycerate in the cytosol. 2-Phospho-D-glycerate 2,3-phosphomutase (EC 5.4.2.1, 5.4.2.11, 5.4.2.12), encoded by 1598_._347_._peg_._1658 or 1598_._347_._peg_._2046.
- NAD + Ethanol ⇌ NADH + H+ + Acetaldehyde in the cytosol. Ethanol:NAD+ oxidoreductase (EC 1.1.1.1, 1.1.1.71), encoded by (1598_._347_._peg_._2244 or 1598_._347_._peg_._2283 or 1598_._347_._peg_._392 or 1598_._347_._peg_._408) or (1598_._347_._peg_._2244 or 1598_._347_._peg_._2283 or 1598_._347_._peg_._392 or 1598_._347_._peg_._408).
- Glucose-1-phosphate ⇌ D-glucose-6-phosphate in the cytosol. alpha-D-Glucose 1-phosphate 1,6-phosphomutase (EC 5.4.2.2, 5.4.2.5), encoded by 1598_._347_._peg_._560.
- D-glucose-6-phosphate ⇌ beta-D-Glucose 6-phosphate in the cytosol. alpha-D-Glucose 6-phosphate ketol-isomerase (EC 5.1.3.15, 5.3.1.9), encoded by 1598_._347_._peg_._1354.
- beta-D-Glucose 6-phosphate ⇌ D-fructose-6-phosphate in the cytosol. beta-D-Glucose 6-phosphate ketol-isomerase (EC 5.3.1.9), encoded by 1598_._347_._peg_._1354.
- ATP + beta-D-Glucose ⇌ ADP + H+ + beta-D-Glucose 6-phosphate in the cytosol. ATP:beta-D-glucose 6-phosphotransferase (EC 2.7.1.1, 2.7.1.2), encoded by 1598_._347_._peg_._990.
- D-Glucose ⇌ beta-D-Glucose in the cytosol. D-glucose 1-epimerase (EC 5.1.3.3), encoded by 1598_._347_._peg_._2240.